TCA cycle in an organism or community that the file does not name
Subsystem of tarmodel_candida (hongzhonglu/AlphaGEM), a genome-scale metabolic model of an organism or community that the file does not name. It holds 3 reactions and 3 genes.
The model file names no subsystems; reactions are grouped by the subsystem or pathway that their identifiers have in BiGG, VMH, KEGG or MetaCyc, so a group may be only a fragment of its pathway.

1. citrate to cis-aconitate(3-), EC 4.2.1.3
   citrate <=> H2O + cis-aconitate  (mitochondrion)
   Genes: P82611 or A0A1D8PT27
   Evidence: PMID 21623372

2. cis-aconitate(3-) to isocitrate, EC 4.2.1.3
   H2O + cis-aconitate <=> isocitrate  (mitochondrion)
   Genes: P82611 or A0A1D8PT27
   Evidence: PMID 21623372

3. pyruvate carboxylase, EC 6.4.1.1
   pyruvate + bicarbonate + ATP => oxaloacetate + H+ + phosphate + ADP  (cytosol)
   Genes: A0A1D8PLY4 or A0A1D8PLY4